Transport, nuclear in Homo sapiens
Subsystem of reconC (resendislab/Modeling_Heterogeneity_Cancer_Metabolism_MICOM), a genome-scale metabolic model of Homo sapiens. It holds 9 reactions.

- dATP(4-) [cytoplasm] <-> dATP(4-) [nucleus]. dATP diffusion in nucleus, no gene assigned.
- dCTP [cytoplasm] <-> dCTP [nucleus]. dCTP diffusion in nucleus, no gene assigned.
- dGTP [cytoplasm] <-> dGTP [nucleus]. dGTP diffusion in nucleus, no gene assigned.
- dTTP(4-) [cytoplasm] <-> dTTP(4-) [nucleus]. dTTP diffusion in nucleus, no gene assigned.
- water [nucleus] <-> water [cytoplasm]. H2O transport, nuclear, no gene assigned.
- 1-phosphatidyl-1D-myo-inositol(1-) [cytoplasm] <-> 1-phosphatidyl-1D-myo-inositol(1-) [nucleus]. phosphatidylinositol nuclear transport (diffusion), no gene assigned.
- 1-phosphatidyl-1D-myo-inositol 4,5-bisphosphate [cytoplasm] <-> 1-phosphatidyl-1D-myo-inositol 4,5-bisphosphate [nucleus]. phosphatidylinositol 4,5-bisphosphate nuclear transport (diffusion), no gene assigned.
- hydrogenphosphate [nucleus] <-> hydrogenphosphate [cytoplasm]. phosphate transport, nuclear, no gene assigned.
- diphosphate(3-) [cytoplasm] <-> diphosphate(3-) [nucleus]. Transport reaction (EC 1.3.1.27), no gene assigned.